AGORA2 Streptococcus sobrinus TCI 28: Peptide metabolism
Organism: Streptococcus sobrinus TCI 28
18 reactions and 2 genes.

- L-alanyl-L-aspartate + H2O <=> L-alanine + L-aspartate in the cytosol. Hydrolysis of L-alanyl-L-aspartate (EC 3.4.11.23), encoded by K11_RS0109895 or K11_RS0105360.
- L-alanyl-L-glutamine + H2O <=> L-alanine + L-glutamine in the cytosol. Hydrolysis of L-alanyl-L-glutamine (EC 3.4.11.23), encoded by K11_RS0109895 or K11_RS0105360.
- L-alanyl-L-glutamate + H2O <=> L-alanine + L-glutamate in the cytosol. Hydrolysis of L-alanyl-L-glutamate (EC 3.4.11.23), encoded by K11_RS0109895 or K11_RS0105360.
- L-alanylglycine + H2O <=> L-alanine + Glycine in the cytosol. Hydrolysis of L-alanylglycine (EC 3.4.11.23), encoded by K11_RS0109895 or K11_RS0105360.
- L-alanyl-L-histidine + H2O <=> L-alanine + L-histidine in the cytosol. Hydrolysis of L-alanyl-L-histidine (EC 3.4.11.23), encoded by K11_RS0109895 or K11_RS0105360.
- L-alanyl-L-leucine + H2O <=> L-alanine + L-leucine in the cytosol. Hydrolysis of L-alanyl-L-leucine (EC 3.4.11.23), encoded by K11_RS0109895 or K11_RS0105360.
- L-alanyl-L-threonine + H2O <=> L-alanine + L-threonine in the cytosol. Hydrolysis of L-alanyl-L-threonine (EC 3.4.11.23), encoded by K11_RS0109895 or K11_RS0105360.
- H2O + L-methionyl-L-alanine <=> L-alanine + L-methionine in the cytosol. Hydrolysis of L-methionyl-L-alanine (EC 3.4.11.23), encoded by K11_RS0109895 or K11_RS0105360.
- Glycyl-L-methionine + H2O <=> Glycine + L-methionine in the cytosol. Hydrolysis of Glycyl-L-methionine (EC 3.4.11.23), encoded by K11_RS0109895 or K11_RS0105360.
- Glycyl-L-asparagine + H2O <=> L-asparagine + Glycine in the cytosol. Hydrolysis of Glycyl-L-asparagine (EC 3.4.11.23), encoded by K11_RS0109895 or K11_RS0105360.
- Glycyl-L-aspartate + H2O <=> L-aspartate + Glycine in the cytosol. Hydrolysis of Glycyl-L-aspartate (EC 3.4.11.23), encoded by K11_RS0109895 or K11_RS0105360.
- Glycyl-L-glutamine + H2O <=> L-glutamine + Glycine in the cytosol. Hydrolysis of Glycyl-L-glutamine (EC 3.4.11.23), encoded by K11_RS0109895 or K11_RS0105360.
- Glycyl-L-glutamate + H2O <=> L-glutamate + Glycine in the cytosol. Hydrolysis of Glycyl-L-glutamate (EC 3.4.11.23), encoded by K11_RS0109895 or K11_RS0105360.
- Glycylleucine + H2O <=> Glycine + L-leucine in the cytosol. Hydrolysis of Glycylleucine (EC 3.4.11.2), encoded by K11_RS0109895 or K11_RS0105360.
- Glycylphenylalanine + H2O <=> Glycine + L-phenylalanine in the cytosol. Hydrolysis of Glycylphenylalanine (EC 3.4.11.2), encoded by K11_RS0109895 or K11_RS0105360.
- Glycylproline + H2O <=> Glycine + L-proline in the cytosol. Hydrolysis of Prolylglycine (EC 3.4.13.18), encoded by K11_RS0109895 or K11_RS0105360.
- Glycyl-L-tyrosine + H2O <=> Glycine + L-tyrosine in the cytosol. Hydrolysis of Glycyl-L-tyrosine (EC 3.4.11.23), encoded by K11_RS0109895 or K11_RS0105360.
- Gly-Cys + H2O => L-cysteine + Glycine in the cytosol. Gly-Cys aminopeptidase, encoded by K11_RS0109895 or K11_RS0105360.

Genes: K11_RS0109895, K11_RS0105360